Shigella flexneri 2a str. 2457T SEED model (ModelSEED/ProjectNotebooks): Fermentations: Mixed acid
Organism: Shigella flexneri 2a str. 2457T
4 reactions and 8 genes.

reaction | equation | compartment | EC | gene rule | PMID
ATP:acetate phosphotransferase | ATP + Acetate + H+ <=> ADP + Acetylphosphate | cytosol | 2.7.2.1 | peg.2151 or peg.2887 | -
Ethanol:NAD+ oxidoreductase | NAD + Ethanol <=> NADH + H+ + Acetaldehyde | cytosol | 1.1.1.1 | peg.1189 or peg.1654 or peg.3013 or peg.3562 or peg.3878 | -
acetaldehyde:NAD+ oxidoreductase (CoA-acetylating) | NAD + CoA + Acetaldehyde <=> NADH + Acetyl-CoA + H+ | cytosol | 1.2.1.10 | peg.1189 | -
Orthophosphate:oxaloacetate carboxyl-lyase (phosphorylating) | Phosphate + Oxaloacetate + 2 H+ <=> H2O + CO2 + Phosphoenolpyruvate | cytosol | 4.1.1.31 | peg.3186 | -